Cardiolipin Biosynthesis CL(18:4(6Z,9Z,12Z,15Z)/20:5(5Z,8Z,11Z,14Z,17Z)/18:4(6Z,9Z,12Z,15Z)/22:5(4Z,7Z,10Z,13Z,16Z)) (SMP0298421)

Organism: Mus musculus
Category: Metabolite Pathway / Metabolic

Summary
Cardiolipin (CL) is an important component of the inner mitochondrial membrane where it constitutes about 20% of the total lipid composition. It is essential for the optimal function of numerous enzymes that are involved in mitochondrial energy metabolism (Wikipedia). Cardiolipin biosynthesis occurs mainly in the mitochondria, but there also exists an alternative synthesis route for CDP-diacylglycerol that takes place in the endoplasmic reticulum. This second route may supplement this pathway. All membrane-localized enzymes are coloured dark green in the image. First, dihydroxyacetone phosphate (or glycerone phosphate) from glycolysis is used by the cytosolic enzyme glycerol-3-phosphate dehydrogenase [NAD(+)] to synthesize sn-glycerol 3-phosphate. Second, the mitochondrial outer membrane enzyme glycerol-3-phosphate acyltransferase esterifies an acyl-group to the sn-1 position of sn-glycerol 3-phosphate to form 1-acyl-sn-glycerol 3-phosphate (lysophosphatidic acid or LPA). Third, the enzyme 1-acyl-sn-glycerol-3-phosphate acyltransferase converts LPA into phosphatidic acid (PA or 1,2-diacyl-sn-glycerol 3-phosphate) by esterifying an acyl-group to the sn-2 position of the glycerol backbone. PA is then transferred to the inner mitochondrial membrane to continue cardiolipin synthesis. Fourth, magnesium-dependent phosphatidate cytidylyltransferase catalyzes the conversion of PA into CDP-diacylglycerol. Fifth, CDP-diacylglycerol--glycerol-3-phosphate 3-phosphatidyltransferase synthesizes phosphatidylglycerophosphate (PGP). Sixth, phosphatidylglycerophosphatase and protein-tyrosine phosphatase dephosphorylates PGP to form phosphatidylglycerol (PG). Last, cardiolipin synthase catalyzes the synthesis of cardiolipin by transferring a phosphatidyl group from a second CDP-diacylglycerol to PG. It requires a divalent metal cation cofactor.

Reactions among these elements
1. Dihydroxyacetone phosphate + NADH => Glycerol 3-phosphate + NAD; catalysed by Glycerol-3-phosphate dehydrogenase [NAD(+)], cytoplasmic (Gpd1)
2. Stearidonoyl-CoA + Glycerol 3-phosphate => Coenzyme A + LysoPA(18:4(6Z,9Z,12Z,15Z)/0:0); catalysed by Glycerol-3-phosphate acyltransferase (Gpam)
3. LysoPA(18:4(6Z,9Z,12Z,15Z)/0:0) + Eicosapentaenoyl-CoA => Coenzyme A + PA(18:4(6Z,9Z,12Z,15Z)/20:5(5Z,8Z,11Z,14Z,17Z)); catalysed by 1-Acyl-sn-glycerol-3-phosphate acyltransferase epsilon

Proteins
Glycerol-3-phosphate dehydrogenase [NAD(+)], cytoplasmic (Gpd1, P13707); Glycerol-3-phosphate dehydrogenase [NAD(+)], cytoplasmic (Gpd1, Q5DTS5); 1-Acyl-sn-glycerol-3-phosphate acyltransferase epsilon (Agpat5, Q9D1E8); 1-acyl-sn-glycerol-3-phosphate acyltransferase epsilon (Agpat5, Q8CGN6); Phosphatidate cytidylyltransferase 2 (Cds2, Q99L43); Phosphatidate cytidylyltransferase 2 (Cds2, Q6NSU1); CDP-diacylglycerol--glycerol-3-phosphate 3-phosphatidyltransferase, mitochondrial (Pgs1, Q8BHF7); CDP-diacylglycerol--glycerol-3-phosphate 3-phosphatidyltransferase, mitochondrial (Pgs1, Q8R4R7); Phosphatidylglycerophosphatase and protein-tyrosine phosphatase 1 (Ptpmt1, Q66GT5); Phosphatidylglycerophosphatase and protein-tyrosine phosphatase 1 (Ptpmt1, Q9D622); Glycerol-3-phosphate acyltransferase; Cardiolipin synthase

Genes in the diagram
Gpam, Crls1

Metabolites
Coenzyme A; Cytidine monophosphate; Cytidine triphosphate; Dihydroxyacetone phosphate; Eicosapentaenoyl-CoA; Glycerol 3-phosphate; Hydrogen Ion; LysoPA(18:4(6Z,9Z,12Z,15Z)/0:0); NAD; NADH; PA(18:4(6Z,9Z,12Z,15Z)/20:5(5Z,8Z,11Z,14Z,17Z)); PG(16:0/16:0); Phosphate; Pyrophosphate; Stearidonoyl-CoA; Water

References
PMID 3027100, PMID 3755721, PMID 3015943, PMID 1721057, PMID 16682971, PMID 16141072